Pathway: Metabolic pathways - Leuresthes tenuis (California grunion) (part 8 of 8)
KEGG pathway ltu01100
Organism: Leuresthes tenuis (California grunion) (Eukaryotes > Animals > Fishes > other Teleostei)
Genes are placed on KEGG's reference pathway by orthology. The organism may not use every step.
Only part of this genome's gene assignments is listed here.

Further reactions
- N6,N6,N6-Trimethyl-L-lysine <=> (3S)-3-Hydroxy-N6,N6,N6-trimethyl-L-lysine. N6,N6,N6-Trimethyl-L-lysine + 2-Oxoglutarate + Oxygen <=> (3S)-3-Hydroxy-N6,N6,N6-trimethyl-L-lysine + Succinate + CO2 (R03451, EC 1.14.11.8). Catalysed by trimethyllysine dioxygenase: tmlhe (140280374).
- 1D-myo-Inositol 3,4,5,6-tetrakisphosphate <=> 1D-myo-Inositol 1,3,4,5,6-pentakisphosphate. ATP + 1D-myo-Inositol 3,4,5,6-tetrakisphosphate <=> ADP + 1D-myo-Inositol 1,3,4,5,6-pentakisphosphate (R03479, EC 2.7.1.134). Catalysed by inositol-1,3,4-trisphosphate 5/6-kinase / inositol-tetrakisphosphate 1-kinase: itpk1b.
- Phylloquinone <=> Vitamin K1 epoxide. Phylloquinone + Oxidized dithiothreitol + H2O <=> Vitamin K1 epoxide + Dithiothreitol (R03511, EC 1.17.4.4). Catalysed by vitamin-K-epoxide reductase (warfarin-sensitive): vkorc1 (140277988), vkorc1l1 (140279246).
- Vitamin K1 epoxide <=> Phylloquinol. Gla protein + Vitamin K1 epoxide + H2O <=> Gla protein precursor + Phylloquinol + CO2 + Oxygen (R05144, EC 4.1.1.90). Catalysed by vitamin K-dependent gamma-carboxylase: ggcx (140277265).
- 2-Hydroxyglutarate <=> 2-Oxoglutarate. 2-Hydroxyglutarate + FAD <=> 2-Oxoglutarate + FADH2 (R03534, EC 1.1.99.2). Catalysed by 2-hydroxyglutarate dehydrogenase: l2hgdh (140270833).
- Carbamate <=> Carbamoyl phosphate. ATP + Carbamate <=> ADP + Carbamoyl phosphate (R01395, EC 6.3.5.5). Catalysed by carbamoyl-phosphate synthase / aspartate carbamoyltransferase / dihydroorotase: cad.
- L-Selenocysteine <=> L-Alanine + Hydrogen selenide. L-Selenocysteine + Reduced acceptor <=> Hydrogen selenide + L-Alanine + Acceptor (R03599, EC 4.4.1.16). Catalysed by selenocysteine lyase: scly (140312326).
- Hydrogen selenide <=> Selenophosphoric acid. ATP + Hydrogen selenide + H2O <=> AMP + Selenophosphoric acid + Orthophosphate (R03595, EC 2.7.9.3). Catalysed by selenide, water dikinase: 140271508, sephs1 (140306986).
- Selenophosphoric acid <=> L-Selenocysteinyl-tRNA(Sec). O-Phosphoseryl-tRNA(Sec) + Selenophosphoric acid + H2O <=> L-Selenocysteinyl-tRNA(Sec) + 2 Orthophosphate (R08224, EC 2.9.1.2). Catalysed by O-phospho-L-seryl-tRNASec:L-selenocysteinyl-tRNA synthase: sepsecs (140281769).
- Linoleate <=> Phosphatidylcholine. Phosphatidylcholine + H2O <=> 1-Acyl-sn-glycero-3-phosphocholine + Linoleate (R07064, EC 3.1.1.4). Catalysed by secretory phospholipase A2: pla2g10, 140277344, pla2g3, pla2g12a, 140305349, 140309245, pla2g1b, pla2g12b, proca1; cytosolic phospholipase A2: 140274012, pla2g4ab; calcium-independent phospholipase A2: pla2g6.
- Glutaminyl-tRNA <=> L-Glutamine. ATP + L-Glutamine + tRNA(Gln) <=> AMP + Diphosphate + Glutaminyl-tRNA (R03652, EC 6.1.1.18). Catalysed by glutaminyl-tRNA synthetase: qars1 (140272376).
- L-Dopachrome <=> 5,6-Dihydroxyindole-2-carboxylate (R03673, EC 5.3.3.12). Catalysed by dopachrome tautomerase: dct (140319895).
- 5,6-Dihydroxyindole-2-carboxylate <=> 5,6-Indolequinone-2-carboxylic acid. 2 5,6-Dihydroxyindole-2-carboxylate + Oxygen <=> 2 5,6-Indolequinone-2-carboxylic acid + 2 H2O (R08965, EC 1.14.18.-). Catalysed by tyrosinase-related protein 1: 140281763, tyrp1b (140305083).
- Aminoacetone <=> Methylglyoxal. Aminoacetone + H2O + Oxygen <=> Methylglyoxal + Ammonia + Hydrogen peroxide (R02529, EC 1.4.3.4). Catalysed by monoamine oxidase: 140276570, maoa.
- Linoleoyl-CoA <=> gamma-Linolenoyl-CoA. Linoleoyl-CoA + 2 Ferrocytochrome b5 + Oxygen + 2 H+ <=> gamma-Linolenoyl-CoA + 2 Ferricytochrome b5 + 2 H2O (R03814, EC 1.14.19.3). Catalysed by acyl-CoA 6-desaturase (Delta-6 desaturase): fads2 (140307201).
- Protein lysine <=> Protein N6-methyl-L-lysine. Protein lysine + S-Adenosyl-L-methionine <=> Protein N6-methyl-L-lysine + S-Adenosyl-L-homocysteine (R03875, EC 2.1.1.354, 2.1.1.355, 2.1.1.356, 2.1.1.357, 2.1.1.360, 2.1.1.361, 2.1.1.364, 2.1.1.367). Catalysed by [histone H3]-lysine9 N-methyltransferase (ecotropic virus integration site 1 protein): mecom (140314474); [histone H3]-lysine4 N-trimethyltransferase MLL1: kmt2a (140314339); [histone H3]-lysine4 N-trimethyltransferase MLL5: kmt2e (140282929); [histone H3]-lysine4 N-trimethyltransferase SETD1: setd1a (140273880), setd1ba (140276788); [histone H3]-lysine36 N-dimethyltransferase NSD2: nsd2 (140270806); [histone H3]-lysine79 N-trimethyltransferase: dot1l (140312054); [histone H3]-lysine27 N-trimethyltransferase EZH2: ezh2 (140284523); [histone H3]-lysine4 N-methyltransferase: setd7 (140318469); [histone H3]-lysine9 N-trimethyltransferase PRDM2: prdm2a (140271570), prdm2b (140303259); [histone H3]-lysine36 N-dimethyltransferase SETMAR: setmar (140303876); [histone H3]-lysine4 N-trimethyltransferase MLL4: kmt2ba (140275007), kmt2bb (140316588); [histone H3]-lysine36 N-dimethyltransferase NSD1: nsd1b (140280184), nsd1a (140318173); [histone H3]-lysine27 N-trimethyltransferase EZH1: ezh1 (140273768); [histone H4]-lysine20 N-methyltransferase PRDM6: prdm6 (140309422); [histone H3]-lysine9 N-methyltransferase: prdm16 (140271297).
- Protein N6-methyl-L-lysine <=> Protein N6,N6-dimethyl-L-lysine. S-Adenosyl-L-methionine + Protein N6-methyl-L-lysine <=> S-Adenosyl-L-homocysteine + Protein N6,N6-dimethyl-L-lysine (R04866, EC 2.1.1.354, 2.1.1.355, 2.1.1.356, 2.1.1.357, 2.1.1.360). Catalysed by [histone H3]-lysine4 N-trimethyltransferase MLL1: kmt2a; [histone H3]-lysine4 N-trimethyltransferase MLL5: kmt2e; [histone H3]-lysine4 N-trimethyltransferase SETD1: setd1a, setd1ba; [histone H3]-lysine36 N-dimethyltransferase NSD2: nsd2; [histone H3]-lysine79 N-trimethyltransferase: dot1l; [histone H3]-lysine27 N-trimethyltransferase EZH2: ezh2; [histone H3]-lysine9 N-trimethyltransferase PRDM2: prdm2a, prdm2b; [histone H3]-lysine36 N-dimethyltransferase SETMAR: setmar; [histone H3]-lysine4 N-trimethyltransferase MLL4: kmt2ba, kmt2bb; [histone H3]-lysine36 N-dimethyltransferase NSD1: nsd1b, nsd1a; [histone H3]-lysine27 N-trimethyltransferase EZH1: ezh1.
- Protein N6,N6-dimethyl-L-lysine <=> Protein N6,N6,N6-trimethyl-L-lysine. S-Adenosyl-L-methionine + Protein N6,N6-dimethyl-L-lysine <=> S-Adenosyl-L-homocysteine + Protein N6,N6,N6-trimethyl-L-lysine (R04867, EC 2.1.1.354, 2.1.1.355, 2.1.1.356, 2.1.1.360). Catalysed by [histone H3]-lysine4 N-trimethyltransferase MLL1: kmt2a; [histone H3]-lysine4 N-trimethyltransferase MLL5: kmt2e; [histone H3]-lysine4 N-trimethyltransferase SETD1: setd1a, setd1ba; [histone H3]-lysine36 N-dimethyltransferase NSD2: nsd2; [histone H3]-lysine79 N-trimethyltransferase: dot1l; [histone H3]-lysine27 N-trimethyltransferase EZH2: ezh2; [histone H3]-lysine9 N-trimethyltransferase PRDM2: prdm2a, prdm2b; [histone H3]-lysine4 N-trimethyltransferase MLL4: kmt2ba, kmt2bb; [histone H3]-lysine36 N-dimethyltransferase NSD1: nsd1b, nsd1a; [histone H3]-lysine27 N-trimethyltransferase EZH1: ezh1.
- Glutaminyl-tRNA <=> L-Glutamyl-tRNA(Gln). Glutaminyl-tRNA + L-Glutamate + Orthophosphate + ADP <=> L-Glutamyl-tRNA(Gln) + L-Glutamine + ATP + H2O (R03905, EC 6.3.5.7). Catalysed by aspartyl-tRNA(Asn)/glutamyl-tRNA(Gln) amidotransferase subunit B: gatb (140305857); aspartyl-tRNA(Asn)/glutamyl-tRNA(Gln) amidotransferase subunit C: gatc (140309150).
- Chondroitin <=> Dermatan (R04104, EC 5.1.3.19). Catalysed by chondroitin-glucuronate 5-epimerase: dse (140267493), 140284751.
- 3-Hydroxyisovaleryl-CoA <=> 3-Methylcrotonyl-CoA. 3-Hydroxyisovaleryl-CoA <=> 3-Methylcrotonyl-CoA + H2O (R04137, EC 4.2.1.17). Catalysed by enoyl-CoA hydratase: echs1; enoyl-CoA hydratase / 3-hydroxyacyl-CoA dehydrogenase / 3,2-trans-enoyl-CoA isomerase: ehhadh; enoyl-CoA hydratase / long-chain 3-hydroxyacyl-CoA dehydrogenase: hadhab.
- alpha-D-Galactosyl-(1->4)-beta-D-galactosyl-(1->4)-beta-D-glucosyl-(1<->1)-ceramide <=> Lactosylceramide. alpha-D-Galactosyl-(1->4)-beta-D-galactosyl-(1->4)-beta-D-glucosyl-(1<->1)-ceramide + H2O <=> D-Galactose + Lactosylceramide (R03618, EC 3.2.1.22). Catalysed by alpha-galactosidase: gla.
- (2S,3S)-3-Hydroxy-2-methylbutanoyl-CoA <=> 2-Methylacetoacetyl-CoA. (2S,3S)-3-Hydroxy-2-methylbutanoyl-CoA + NAD+ <=> 2-Methylacetoacetyl-CoA + NADH + H+ (R04203, EC 1.1.1.35). Catalysed by 3-hydroxyacyl-CoA dehydrogenase: hadh; enoyl-CoA hydratase / 3-hydroxyacyl-CoA dehydrogenase / 3,2-trans-enoyl-CoA isomerase: ehhadh.
- (2S,3S)-3-Hydroxy-2-methylbutanoyl-CoA <=> 2-Methylbut-2-enoyl-CoA. (2S,3S)-3-Hydroxy-2-methylbutanoyl-CoA <=> 2-Methylbut-2-enoyl-CoA + H2O (R04204, EC 4.2.1.17). Catalysed by enoyl-CoA hydratase: echs1; enoyl-CoA hydratase / 3-hydroxyacyl-CoA dehydrogenase / 3,2-trans-enoyl-CoA isomerase: ehhadh; enoyl-CoA hydratase / long-chain 3-hydroxyacyl-CoA dehydrogenase: hadhab.
- 2-Methylbut-2-enoyl-CoA <=> (S)-2-Methylbutanoyl-CoA. (S)-2-Methylbutanoyl-CoA + Acceptor <=> 2-Methylbut-2-enoyl-CoA + Reduced acceptor (R03172, EC 1.3.8.5, 1.3.8.7). Catalysed by acyl-CoA dehydrogenase: acadm; short-chain 2-methylacyl-CoA dehydrogenase: acadsb.
- 2-Aminoethylphosphonate <=> CMP-2-aminoethylphosphonate. CTP + 2-Aminoethylphosphonate <=> Diphosphate + CMP-2-aminoethylphosphonate (R04247, EC 2.7.7.14). Catalysed by ethanolamine-phosphate cytidylyltransferase: 140273716, pcyt2.
- CMP-2-aminoethylphosphonate <=> Diacylglyceryl-2-aminoethylphosphonate. CMP-2-aminoethylphosphonate + 1,2-Diacyl-sn-glycerol <=> CMP + Diacylglyceryl-2-aminoethylphosphonate (R04920, EC 2.7.8.1). Catalysed by choline/ethanolamine phosphotransferase: cept1b.
- 1-(1-Alkenyl)-sn-glycero-3-phosphoethanolamine <=> O-1-Alk-1-enyl-2-acyl-sn-glycero-3-phosphoethanolamine. Acyl-CoA + 1-(1-Alkenyl)-sn-glycero-3-phosphoethanolamine <=> CoA + O-1-Alk-1-enyl-2-acyl-sn-glycero-3-phosphoethanolamine (R04413, EC 2.3.1.121). Catalysed by lysophospholipid acyltransferase: lpcat4.
- O-1-Alk-1-enyl-2-acyl-sn-glycero-3-phosphoethanolamine <=> 1-Alkyl-2-acylglycerophosphoethanolamine. 1-Alkyl-2-acylglycerophosphoethanolamine + 2 Ferrocytochrome b5 + Oxygen + 2 H+ <=> O-1-Alk-1-enyl-2-acyl-sn-glycero-3-phosphoethanolamine + 2 Ferricytochrome b5 + 2 H2O (R04571, EC 1.14.19.77). Catalysed by plasmanylethanolamine desaturase: peds1b (140272400), peds1a (140307674).
- O-1-Alk-1-enyl-2-acyl-sn-glycero-3-phosphoethanolamine <=> 1-Alkenyl-2-acylglycerol. O-1-Alk-1-enyl-2-acyl-sn-glycero-3-phosphoethanolamine + CMP <=> 1-Alkenyl-2-acylglycerol + CDP-ethanolamine (R07384, EC 2.7.8.1). Catalysed by choline/ethanolamine phosphotransferase: cept1b.
- O-1-Alk-1-enyl-2-acyl-sn-glycero-3-phosphoethanolamine <=> 2-Acyl-1-(1-alkenyl)-sn-glycero-3-phosphate. O-1-Alk-1-enyl-2-acyl-sn-glycero-3-phosphoethanolamine + H2O <=> 2-Acyl-1-(1-alkenyl)-sn-glycero-3-phosphate + Ethanolamine (R07385, EC 3.1.4.4). Catalysed by phospholipase D1/2: pld1a, pld2, pld1b; phospholipase D3/4: 140270788, pld3, pld7.
- Phosphatidylinositol-3,4,5-trisphosphate <=> 1-Phosphatidyl-D-myo-inositol 4,5-bisphosphate. Phosphatidylinositol-3,4,5-trisphosphate + H2O <=> 1-Phosphatidyl-D-myo-inositol 4,5-bisphosphate + Orthophosphate (R04513, EC 3.1.3.67). Catalysed by phosphatidylinositol-3,4,5-trisphosphate 3-phosphatase and dual-specificity protein phosphatase PTEN: ptenb, 140312966.
- Phosphatidylinositol-3,4,5-trisphosphate <=> 1-Phosphatidyl-D-myo-inositol 4,5-bisphosphate. ATP + 1-Phosphatidyl-D-myo-inositol 4,5-bisphosphate <=> ADP + Phosphatidylinositol-3,4,5-trisphosphate (R04545, EC 2.7.1.153). Catalysed by phosphatidylinositol-4,5-bisphosphate 3-kinase catalytic subunit alpha/beta/delta: 140268427, pik3cd (140271451); phosphatidylinositol-4,5-bisphosphate 3-kinase catalytic subunit gamma: 140271419, pik3cg (140283256).
- D-Galactosyl-N-acetyl-D-galactosaminyl-(N-acetylneuraminyl)-D-galactosyl-D-glucosylceramide <=> N-Acetyl-D-galactosaminyl-(N-acetylneuraminyl)-D-galactosyl-D-glucosylceramide. D-Galactosyl-N-acetyl-D-galactosaminyl-(N-acetylneuraminyl)-D-galactosyl-D-glucosylceramide + H2O <=> N-Acetyl-D-galactosaminyl-(N-acetylneuraminyl)-D-galactosyl-D-glucosylceramide + D-Galactose (R04633, EC 3.2.1.23). Catalysed by beta-galactosidase: glb1.
- GM3 <=> Lactosylceramide. Lactosylceramide + N-Acetylneuraminate <=> GM3 + H2O (R03491, EC 3.2.1.18). Catalysed by sialidase-1: neu1; sialidase-2/3/4: 140280080, neu4.
- 5-Hydroxyindoleacetaldehyde <=> 5-Hydroxyindoleacetate. 5-Hydroxyindoleacetaldehyde + NAD+ + H2O <=> 5-Hydroxyindoleacetate + H+ + NADH (R04903, EC 1.2.1.3). Catalysed by aldehyde dehydrogenase family 9 member A1: aldh9a1b, 140305788, 140312427.
- 5-Hydroxykynurenamine <=> 4,6-Dihydroxyquinoline. 5-Hydroxykynurenamine + H2O + Oxygen <=> 4,6-Dihydroxyquinoline + Ammonia + Hydrogen peroxide + H2O (R04908, EC 1.4.3.4). Catalysed by monoamine oxidase: 140276570, maoa.
- 5-Hydroxykynurenamine <=> 5-Hydroxykynurenine. 5-Hydroxykynurenamine + CO2 <=> 5-Hydroxykynurenine (R04909, EC 4.1.1.28). Catalysed by aromatic-L-amino-acid/L-tryptophan decarboxylase: ddc.
- Se-Methyl-L-selenocysteine <=> Methaneselenol. Se-Methyl-L-selenocysteine + H2O <=> Pyruvate + Ammonia + Methaneselenol (R09366, EC 4.4.1.13). Catalysed by kynurenine---oxoglutarate transaminase / cysteine-S-conjugate beta-lyase / glutamine---phenylpyruvate transaminase: kyat1, 140312343.
- L-Selenocystathionine <=> Selenohomocysteine. L-Selenocystathionine + H2O <=> Selenohomocysteine + Ammonia + Pyruvate (R04941, EC 4.4.1.13). Catalysed by kynurenine---oxoglutarate transaminase / cysteine-S-conjugate beta-lyase / glutamine---phenylpyruvate transaminase: kyat1, 140312343.
- D-Urobilinogen <=> Bilirubin beta-diglucuronide. Bilirubin beta-diglucuronide + 2 H2O + 3 Reduced acceptor <=> D-Urobilinogen + 2 D-Glucuronate + 3 Acceptor (R04979, EC 3.2.1.31). Catalysed by beta-glucuronidase: gusb.
- GA1 <=> GA2. GA1 + H2O <=> GA2 + D-Galactose (R05112, EC 3.2.1.23). Catalysed by beta-galactosidase: glb1.
- trans-3-Chloroallyl aldehyde <=> trans-3-Chloro-2-propene-1-ol. trans-3-Chloro-2-propene-1-ol + NAD+ <=> trans-3-Chloroallyl aldehyde + NADH + H+ (R05233, EC 1.1.1.1). Catalysed by S-(hydroxymethyl)glutathione dehydrogenase / alcohol dehydrogenase: 140317754.
- cis-3-Chloroallyl aldehyde <=> cis-3-Chloro-2-propene-1-ol. cis-3-Chloro-2-propene-1-ol + NAD+ <=> cis-3-Chloroallyl aldehyde + NADH + H+ (R05234, EC 1.1.1.1). Catalysed by S-(hydroxymethyl)glutathione dehydrogenase / alcohol dehydrogenase: 140317754.
- 1-Phosphatidyl-1D-myo-inositol 3,5-bisphosphate <=> 1-Phosphatidyl-1D-myo-inositol 3-phosphate. ATP + 1-Phosphatidyl-1D-myo-inositol 3-phosphate <=> ADP + 1-Phosphatidyl-1D-myo-inositol 3,5-bisphosphate (R05802, EC 2.7.1.150). Catalysed by 1-phosphatidylinositol-3-phosphate 5-kinase: pikfyve (140319767).
- GD1a <=> GM1b. CMP-N-acetylneuraminate + GM1b <=> CMP + GD1a (R05959, EC 2.4.3.7). Catalysed by N-acetylgalactosaminide alpha-2,6-sialyltransferase (sialyltransferase 7D): st6galnac4; N-acetylgalactosaminide alpha-2,6-sialyltransferase (sialyltransferase 7E): st6galnac5a (140268925), st6galnac5b (140311325).
- L-Allothreonine <=> Glycine. L-Allothreonine <=> Glycine + Acetaldehyde (R06171, EC 4.1.2.48). Catalysed by threonine aldolase: tha1.
- 20-HETE <=> Arachidonate. Arachidonate + [Reduced NADPH---hemoprotein reductase] + Oxygen <=> 20-HETE + [Oxidized NADPH---hemoprotein reductase] + H2O (R07041, EC 1.14.14.80). Catalysed by long-chain fatty acid omega-monooxygenase: cyp2u1 (140305922).
- 19(S)-HETE <=> Arachidonate. Arachidonate + [Reduced NADPH---hemoprotein reductase] + Oxygen <=> 19(S)-HETE + [Oxidized NADPH---hemoprotein reductase] + H2O (R07046, EC 1.14.14.80). Catalysed by long-chain fatty acid omega-monooxygenase: cyp2u1.
- 1-(1-Alkenyl)-sn-glycero-3-phosphoethanolamine <=> O-1-Alk-1-enyl-2-acyl-sn-glycero-3-phosphoethanolamine. O-1-Alk-1-enyl-2-acyl-sn-glycero-3-phosphoethanolamine + H2O <=> 1-(1-Alkenyl)-sn-glycero-3-phosphoethanolamine + Carboxylate (R07379, EC 3.1.1.4). Catalysed by secretory phospholipase A2: pla2g10, 140277344, pla2g3, pla2g12a, 140305349, 140309245, pla2g1b, pla2g12b, proca1; cytosolic phospholipase A2: 140274012, pla2g4ab; calcium-independent phospholipase A2: pla2g6.
- 1-(1-Alkenyl)-sn-glycero-3-phosphoethanolamine <=> 1-(1-Alkenyl)-sn-glycerol. 1-(1-Alkenyl)-sn-glycero-3-phosphoethanolamine + H2O <=> 1-(1-Alkenyl)-sn-glycerol + Ethanolamine phosphate (R07380, EC 3.1.4.-). Catalysed by ectonucleotide pyrophosphatase/phosphodiesterase family member 6: enpp6 (140318437).
- 1-(1-Alkenyl)-sn-glycero-3-phosphoethanolamine <=> 1-(1-Alkenyl)-sn-glycero-3-phosphate. 1-(1-Alkenyl)-sn-glycero-3-phosphoethanolamine + H2O <=> 1-(1-Alkenyl)-sn-glycero-3-phosphate + Ethanolamine (R07388, EC 3.1.4.39). Catalysed by ectonucleotide pyrophosphatase/phosphodiesterase family member 2: enpp2l (140275286), enpp2 (140316940); lysophospholipase D: gdpd3a (140273917), gdpd1 (140314447).
- 9-cis-Retinal <=> 9-cis-Retinoic acid. 9-cis-Retinal + NAD+ + H2O <=> 9-cis-Retinoic acid + NADH + H+ (R08385, EC 1.2.1.36). Catalysed by retinal dehydrogenase: aldh1a2, aldh1a3.
- 9-cis-Retinol <=> 9-cis-Retinal. 9-cis-Retinol + NADP+ <=> 9-cis-Retinal + NADPH + H+ (R08383, EC 1.1.1.-). Catalysed by dehydrogenase/reductase SDR family member 4: dhrs4.
- N-Acetyl-D-galactosamine <=> N-Acetyl-alpha-D-galactosamine 1-phosphate. N-Acetyl-D-galactosamine + ATP <=> N-Acetyl-alpha-D-galactosamine 1-phosphate + ADP (R08967, EC 2.7.1.157). Catalysed by N-acetylgalactosamine kinase: galk2 (140307258).
- Links Long-chain acyl-CoA and CoA. Long-chain acyl-CoA + H2O <=> Long-chain fatty acid + CoA (R09450, EC 3.1.2.2). Catalysed by acyl-coenzyme A thioesterase 7: acot7; acyl-coenzyme A thioesterase MBLAC2: mblac2 (140310028).
- Phosphatidylinositol-3,4,5-trisphosphate <=> 1-Phosphatidyl-1D-myo-inositol 3,4-bisphosphate. Phosphatidylinositol-3,4,5-trisphosphate + H2O <=> 1-Phosphatidyl-1D-myo-inositol 3,4-bisphosphate + Orthophosphate (R09827, EC 3.1.3.36, 3.1.3.86). Catalysed by inositol polyphosphate 5-phosphatase INPP5B/F: inpp5b, ocrl; phosphatidylinositol-3,4,5-trisphosphate 5-phosphatase 2: inppl1a (140314430), inppl1b (140317924); inositol polyphosphate 5-phosphatase INPP5E: inpp5e; synaptojanin: synj1.
- Leukotriene C4 <=> Leukotriene D4. Leukotriene C4 + H2O <=> Leukotriene D4 + L-Glutamate (R09875, EC 3.4.19.14). Catalysed by gamma-glutamyltranspeptidase / glutathione hydrolase / leukotriene-C4 hydrolase: ggt5b, ggt1b, ggt1a, ggt5a.
- 2,3-Epoxymenaquinone <=> Menaquinol. 2,3-Epoxymenaquinone + Gla protein + H2O <=> Menaquinol + Gla protein precursor + CO2 + Oxygen (R09991, EC 4.1.1.90). Catalysed by vitamin K-dependent gamma-carboxylase: ggcx.
- 2,3-Epoxymenaquinone <=> Menaquinone. 2,3-Epoxymenaquinone + Dithiothreitol <=> Menaquinone + Oxidized dithiothreitol + H2O (R09992, EC 1.17.4.4). Catalysed by vitamin-K-epoxide reductase (warfarin-sensitive): vkorc1, vkorc1l1.
- Linamarin <=> Acetone cyanohydrin. Linamarin + H2O <=> Acetone cyanohydrin + beta-D-Glucose (R10040, EC 3.2.1.21). Catalysed by beta-glucosidase: gba3.
- Very-long-chain (3R)-3-hydroxyacyl-CoA <=> Very-long-chain 3-oxoacyl-CoA. Very-long-chain (3R)-3-hydroxyacyl-CoA + NADP+ <=> Very-long-chain 3-oxoacyl-CoA + NADPH + H+ (R10826, EC 1.1.1.330). Catalysed by 17beta-estradiol 17-dehydrogenase / very-long-chain 3-oxoacyl-CoA reductase: hsd20b2, hsd17b12b, hsd17b12a.
- Very-long-chain (3R)-3-hydroxyacyl-CoA <=> Very-long-chain trans-2,3-dehydroacyl-CoA. Very-long-chain (3R)-3-hydroxyacyl-CoA <=> Very-long-chain trans-2,3-dehydroacyl-CoA + H2O (R10827, EC 4.2.1.134). Catalysed by very-long-chain (3R)-3-hydroxyacyl-CoA dehydratase: hacd4 (140281480), hacd1 (140284817), 140301497, hacd3 (140307151), hacd2 (140319733).
- 1-Phosphatidyl-1D-myo-inositol 3,5-bisphosphate <=> 1-Phosphatidyl-1D-myo-inositol 5-phosphate. 1-Phosphatidyl-1D-myo-inositol 3,5-bisphosphate + H2O <=> 1-Phosphatidyl-1D-myo-inositol 5-phosphate + Orthophosphate (R10928, EC 3.1.3.95). Catalysed by myotubularin: mtm1; myotubularin-related protein 1/2: mtmr2 (140279886), 140282109; myotubularin-related protein 3/4: mtmr4 (140280167), mtmr3 (140310283); myotubularin-related protein 14: mtmr14 (140303950).
- 1-Phosphatidyl-1D-myo-inositol 5-phosphate <=> 1-Phosphatidyl-D-myo-inositol 4,5-bisphosphate. ATP + 1-Phosphatidyl-1D-myo-inositol 5-phosphate <=> ADP + 1-Phosphatidyl-D-myo-inositol 4,5-bisphosphate (R05803, EC 2.7.1.149). Catalysed by 1-phosphatidylinositol-5-phosphate 4-kinase: pip4k2ca (140271289), pip4k2aa (140284251), 140303559, 140305322.
- (S)-2-Aminobutanoate <=> gamma-L-Glutamyl-L-2-aminobutyrate. ATP + L-Glutamate + (S)-2-Aminobutanoate <=> ADP + Orthophosphate + gamma-L-Glutamyl-L-2-aminobutyrate (R10993, EC 6.3.2.2). Catalysed by glutamate---cysteine ligase catalytic subunit: gclc; glutamate---cysteine ligase regulatory subunit: gclm.
- gamma-L-Glutamyl-L-2-aminobutyrate <=> Ophthalmate. ATP + gamma-L-Glutamyl-L-2-aminobutyrate + Glycine <=> ADP + Orthophosphate + Ophthalmate (R10994, EC 6.3.2.3). Catalysed by glutathione synthase: gss.
- 1-Phosphatidyl-1D-myo-inositol 3,5-bisphosphate <=> 1-Phosphatidyl-1D-myo-inositol 3-phosphate. 1-Phosphatidyl-1D-myo-inositol 3,5-bisphosphate + H2O <=> 1-Phosphatidyl-1D-myo-inositol 3-phosphate + Orthophosphate (R12124, EC 3.1.3.-). Catalysed by phosphatidylinositol 3,5-bisphosphate 5-phosphatase: fig4a (140266689).
- Polyprenol <=> Dolichol. Dolichol + NADP+ <=> Polyprenol + NADPH + H+ (R12299, EC 1.3.1.94). Catalysed by 3-oxo-5-alpha-steroid 4-dehydrogenase 3 / polyprenol reductase: srd5a3.
- Dolichol <=> Dolichyl phosphate. CTP + Dolichol <=> CDP + Dolichyl phosphate (R01018, EC 2.7.1.108). Catalysed by dolichol kinase: dolk (140277310).
- Dolichal <=> ditrans,polycis-Polyprenal. Dolichal + NADP+ <=> ditrans,polycis-Polyprenal + NADPH + H+ (R13444, EC 1.3.1.94). Catalysed by 3-oxo-5-alpha-steroid 4-dehydrogenase 3 / polyprenol reductase: srd5a3.
- C22972 <=> C22966 + Hexadecanoic acid. C22972 + H2O <=> C22966 + Hexadecanoic acid (R12687, EC 3.-.-.-). Catalysed by GPI inositol-deacylase: pgap1.
- C22966 <=> C22967. C22966 + H2O <=> C22967 + Unsaturated fatty acid (R13395, EC 3.1.1.-). Catalysed by post-GPI attachment to proteins factor 3: pgap3.
- Daidzin <=> Daidzein. Daidzin + H2O <=> Daidzein + beta-D-Glucose (R13051, EC 3.2.1.21). Catalysed by beta-glucosidase: gba3.
- (GlcN)1 (Man)3 (EtN)2 (P)2 (protein)1 (Ino-P)1 <=> (GalNAc)1 (GlcN)1 (Man)3 (EtN)2 (P)2 (protein)1 (Ino-P)1. UDP-N-acetyl-D-galactosamine + G13046 <=> UDP + G13350 (R13390). Catalysed by post-GPI attachment to proteins factor 4: pgap4 (140304756).
- (GalNAc)1 (GlcN)1 (Man)3 (EtN)2 (P)2 (protein)1 (Ino-P)1 <=> (Gal)1 (GalNAc)1 (GlcN)1 (Man)3 (EtN)2 (P)2 (protein)1 (Ino-P)1. UDP-D-galactose + G13350 <=> UDP + G13351 (R13391, EC 2.4.1.62). Catalysed by ganglioside galactosyltransferase: b3galt4.
- Acyl-[acyl-carrier protein] + Malonyl-[acyl-carrier protein] <=> 3-Oxoacyl-[acyl-carrier protein] + CO2 + Acyl-carrier protein (R02768, EC 2.3.1.179). Catalysed by 3-oxoacyl-[acyl-carrier-protein] synthase II: oxsm.

Other genes on the map
- CYTB (41792628): ubiquinol-cytochrome c reductase cytochrome b subunit [K00412]
- cyc1 (140302937): ubiquinol-cytochrome c reductase cytochrome c1 subunit [K00413]
- uqcrc2a (140273260): ubiquinol-cytochrome c reductase core subunit 2 [K00415]
- uqcrc2b (140278145): ubiquinol-cytochrome c reductase core subunit 2 [K00415]
- 140268313: ubiquinol-cytochrome c reductase subunit 6 [K00416]
- uqcrh (140312009): ubiquinol-cytochrome c reductase subunit 6 [K00416]
- uqcrq (140318634): ubiquinol-cytochrome c reductase subunit 8 [K00418]
- uqcr10 (140277024): ubiquinol-cytochrome c reductase subunit 9 [K00419]
- scd (140278977): stearoyl-CoA desaturase (Delta-9 desaturase) [K00507; EC 1.14.19.1]
- scdb (140313004): stearoyl-CoA desaturase (Delta-9 desaturase) [K00507; EC 1.14.19.1]
- 140289193: beta-galactoside alpha-2,6-sialyltransferase (sialyltransferase 2) [K00779; EC 2.4.3.1]
- st6gal2a (140319158): beta-galactoside alpha-2,6-sialyltransferase (sialyltransferase 2) [K00779; EC 2.4.3.1]
- glceb (140302167): heparosan-N-sulfate-glucuronate 5-epimerase [K01793; EC 5.1.3.17]
- ATP8 (41792622): F-type H+-transporting ATPase subunit 8 [K02125]
- ATP6 (41792598): F-type H+-transporting ATPase subunit a [K02126]
- atp5pb (140271382): F-type H+-transporting ATPase subunit b [K02127]
- atp5mc1 (140273379): F-type H+-transporting ATPase subunit c [K02128]
- 140302019: F-type H+-transporting ATPase subunit c [K02128]
- atp5mc3a (140319410): F-type H+-transporting ATPase subunit c [K02128]
- atp5mf (140273162): F-type H+-transporting ATPase subunit f [K02130]
- atp5f1a (140276692): F-type H+-transporting ATPase subunit alpha [K02132]
- 140309711: F-type H+-transporting ATPase subunit alpha [K02132]
- atp5f1b (140305912): F-type H+-transporting ATPase subunit beta [K02133; EC 7.1.2.2]
- atp5f1d (140312097): F-type H+-transporting ATPase subunit delta [K02134]
- atp5f1e (140271969): F-type H+-transporting ATPase subunit epsilon [K02135]
- atp5f1c (140282892): F-type H+-transporting ATPase subunit gamma [K02136]
- atp5po (140318175): F-type H+-transporting ATPase subunit O [K02137]
- atp5pd (140273695): F-type H+-transporting ATPase subunit d [K02138]
- 140305599: F-type H+-transporting ATPase subunit d [K02138]
- 140268653: F-type H+-transporting ATPase subunit g [K02140]
- atp5mg (140279165): F-type H+-transporting ATPase subunit g [K02140]
- atp6v1h (140268750): V-type H+-transporting ATPase subunit H [K02144]
- atp6v1b2b (140276913): V-type H+-transporting ATPase subunit B [K02147]
- atp6v1b2a (140313484): V-type H+-transporting ATPase subunit B [K02147]
- atp6v1c2 (140269836): V-type H+-transporting ATPase subunit C [K02148]
- atp6v1c1b (140275281): V-type H+-transporting ATPase subunit C [K02148]
- atp6v1c1a (140316862): V-type H+-transporting ATPase subunit C [K02148]
- atp6v1d (140267529): V-type H+-transporting ATPase subunit D [K02149]
- atp6v1e1b (140282835): V-type H+-transporting ATPase subunit E [K02150]
- atp6v1e1a (140306812): V-type H+-transporting ATPase subunit E [K02150]
- atp6v1f (140283020): V-type H+-transporting ATPase subunit F [K02151]
- atp6v1g1 (140276791): V-type H+-transporting ATPase subunit G [K02152]
- atp6v0e2 (140304845): V-type H+-transporting ATPase subunit e [K02153]
- atp6v0e1 (140318294): V-type H+-transporting ATPase subunit e [K02153]
- atp6v0a1a (140272796): V-type H+-transporting ATPase subunit a [K02154]
- atp6v0a2a (140277231): V-type H+-transporting ATPase subunit a [K02154]
- 140278577: V-type H+-transporting ATPase subunit a [K02154]
- atp6v0a2b (140309882): V-type H+-transporting ATPase subunit a [K02154]
- tcirg1b (140318111): V-type H+-transporting ATPase subunit a [K02154]
- COX1 (41792619): cytochrome c oxidase subunit 1 [K02256; EC 7.1.1.9]
- cox11 (140278992): cytochrome c oxidase assembly protein subunit 11 [K02258]
- cox17 (140319989): cytochrome c oxidase assembly protein subunit 17 [K02260]
- COX3 (41792599): cytochrome c oxidase subunit 3 [K02262]
- cox4i2 (140271429): cytochrome c oxidase subunit 4 [K02263]
- cox4i1 (140301822): cytochrome c oxidase subunit 4 [K02263]
- 140301585: cytochrome c oxidase subunit 5a [K02264]
- cox5aa (140307270): cytochrome c oxidase subunit 5a [K02264]
- 140276915: cytochrome c oxidase subunit 5b [K02265]
- cox5ba (140276916): cytochrome c oxidase subunit 5b [K02265]
- cox5b2 (140313294): cytochrome c oxidase subunit 5b [K02265]
- cox6a2 (140273309): cytochrome c oxidase subunit 6a [K02266]
- cox6a1 (140310197): cytochrome c oxidase subunit 6a [K02266]
- 140275080: cytochrome c oxidase subunit 6b [K02267]
- cox6b1 (140278790): cytochrome c oxidase subunit 6b [K02267]
- cox6b2 (140316297): cytochrome c oxidase subunit 6b [K02267]
- cox6c (140302991): cytochrome c oxidase subunit 6c [K02268]
- cox7a2b (140267605): cytochrome c oxidase subunit 7a [K02270]
- 140270413: cytochrome c oxidase subunit 7a [K02270]
- cox7a2l (140278588): cytochrome c oxidase subunit 7a [K02270]
- 140312525: cytochrome c oxidase subunit 7a [K02270]
- cox7a1 (140313892): cytochrome c oxidase subunit 7a [K02270]
- cox7b (140280093): cytochrome c oxidase subunit 7b [K02271]
- cox7c (140309170): cytochrome c oxidase subunit 7c [K02272]
- 140267115: cytochrome c oxidase subunit 8 [K02273]
- cox8a (140270078): cytochrome c oxidase subunit 8 [K02273]
- atp6v0b (140268621): V-type H+-transporting ATPase 21kDa proteolipid subunit [K03661]
- ndufs4 (140309613): NADH dehydrogenase (ubiquinone) Fe-S protein 4 [K03937]
- ndufs5 (140274795): NADH dehydrogenase (ubiquinone) Fe-S protein 5 [K03938]
- ndufs6 (140274801): NADH dehydrogenase (ubiquinone) Fe-S protein 6 [K03939]
- ndufa2 (140279942): NADH dehydrogenase (ubiquinone) 1 alpha subcomplex subunit 2 [K03946]
- ndufa3 (140316365): NADH dehydrogenase (ubiquinone) 1 alpha subcomplex subunit 3 [K03947]
- ndufa5 (140283211): NADH dehydrogenase (ubiquinone) 1 alpha subcomplex subunit 5 [K03949]
- ndufa8 (140277123): NADH dehydrogenase (ubiquinone) 1 alpha subcomplex subunit 8 [K03952]
- ndufa9a (140306805): NADH dehydrogenase (ubiquinone) 1 alpha subcomplex subunit 9 [K03953]
- ndufab1b (140272747): NADH dehydrogenase (ubiquinone) 1 alpha/beta subcomplex 1, acyl-carrier protein [K03955]
- ndufb2 (140282589): NADH dehydrogenase (ubiquinone) 1 beta subcomplex subunit 2 [K03958]
- ndufb3 (140269423): NADH dehydrogenase (ubiquinone) 1 beta subcomplex subunit 3 [K03959]
- ndufb5 (140311871): NADH dehydrogenase (ubiquinone) 1 beta subcomplex subunit 5 [K03961]
- ndufb8 (140278726): NADH dehydrogenase (ubiquinone) 1 beta subcomplex subunit 8 [K03964]
- ndufb10 (140272915): NADH dehydrogenase (ubiquinone) 1 beta subcomplex subunit 10 [K03966]
- ndufc1 (140318477): NADH dehydrogenase (ubiquinone) 1 subunit C1 [K03967]
- gpaa1 (140268786): GPI-anchor transamidase subunit GAA1 [K05289]
- pigk (140268921): GPI-anchor transamidase subunit K [K05290]
- pigs (140279885): GPI-anchor transamidase subunit S [K05291]
- pigt (140272330): GPI-anchor transamidase subunit T [K05292]
- b3gat2 (140313400): galactosylgalactosylxylosylprotein 3-beta-glucuronosyltransferase 2 [K10157; EC 2.4.1.135]
- ndufb11 (140271484): NADH dehydrogenase (ubiquinone) 1 beta subcomplex subunit 11 [K11351]
- ndufa12 (140283088): NADH dehydrogenase (ubiquinone) 1 alpha subcomplex subunit 12 [K11352]
- ndufa13 (140269110): NADH dehydrogenase (ubiquinone) 1 alpha subcomplex subunit 13 [K11353]
- 140272245: 6-phosphofructo-2-kinase / fructose-2,6-biphosphatase 2 [K19029; EC 2.7.1.105, 3.1.3.46]
- pfkfb2b (140303045): 6-phosphofructo-2-kinase / fructose-2,6-biphosphatase 2 [K19029; EC 2.7.1.105, 3.1.3.46]

Modules complete in this genome
- C21-Steroid hormone biosynthesis, progesterone => cortisol/cortisone (M00109)
- Thyroid hormone biosynthesis, tyrosine => triiodothyronine/thyroxine (M00043)
- C10-C20 isoprenoid biosynthesis, non-plant eukaryotes (M00367)
- Methionine degradation (M00035)
- Ubiquinone biosynthesis, eukaryotes, 4-hydroxybenzoate + polyprenyl-PP => ubiquinone (M00128)
- De novo purine biosynthesis, PRPP + glutamine => IMP (M00048)
- Adenine ribonucleotide biosynthesis, IMP => ADP,ATP (M00049)
- Pyrimidine ribonucleotide biosynthesis, UMP => UDP/UTP,CDP/CTP (M00052)
- Inositol phosphate metabolism, PI=> PIP2 => Ins(1,4,5)P3 => Ins(1,3,4,5)P4 (M00130)
- Inositol phosphate metabolism, Ins(1,3,4)P3 => phytate (M00132)
- Polyamine biosynthesis, arginine => ornithine => putrescine (M00134)
- Leucine degradation, leucine => acetoacetate + acetyl-CoA (M00036)
- beta-Oxidation, acyl-CoA synthesis (M00086)
- Lactosylceramide biosynthesis (M00066)
- Glycosaminoglycan biosynthesis, chondroitin sulfate backbone (M00058)
- Glycosaminoglycan biosynthesis, heparan sulfate backbone (M00059)
- Melatonin biosynthesis, animals, tryptophan => serotonin => melatonin (M00037)
- Tryptophan metabolism, tryptophan => kynurenine => 2-aminomuconate (M00038)
- Catecholamine biosynthesis, tyrosine => dopamine => noradrenaline => adrenaline (M00042)
- Creatine pathway (M00047)
- NADH dehydrogenase (ubiquinone) Fe-S protein/flavoprotein complex, mitochondria (M00143)
- Citrate cycle, first carbon oxidation, oxaloacetate => 2-oxoglutarate (M00010)
- Citrate cycle, second carbon oxidation, 2-oxoglutarate => oxaloacetate (M00011)
- Glycolysis, core module involving three-carbon compounds (M00002)
- Gluconeogenesis, oxaloacetate => fructose-6P (M00003)
- PRPP biosynthesis, ribose-5P => PRPP (M00005)
- Glutathione biosynthesis, glutamate => glutathione (M00118)
- Fatty acid elongation in endoplasmic reticulum (M00415)
- Pentose phosphate pathway, non-oxidative phase, fructose-6P => ribose-5P (M00007)
- Acylglycerol degradation (M00098)
- Sphingosine biosynthesis (M00099)
- Purine degradation, xanthine => urea (M00546)
- Cytochrome bc1 complex respiratory unit (M00151)
- UDP-Glc biosynthesis, Glc => UDP-Glc (M00549)
- UDP-Gal biosynthesis, Gal => UDP-Gal (M00554)
- Glycosphingolipid biosynthesis, lacto-series, LacCer => Lc4Cer (M00070)
- Glycosphingolipid biosynthesis, neolacto-series, LacCer => nLc4Cer (M00071)
- N-glycan precursor trimming (M00073)
- N-glycan biosynthesis, complex type (M00075)
- V-type ATPase, eukaryotes (M00160)
- Heparan sulfate degradation (M00078)
- Fatty acid biosynthesis, initiation (M00082)
- Fatty acid biosynthesis, elongation (M00083)
- Fatty acid elongation in mitochondria (M00085)
- beta-Oxidation (M00087)
- Phosphatidylcholine (PC) biosynthesis, choline => PC (M00090)
- Phosphatidylethanolamine (PE) biosynthesis, ethanolamine => PE (M00092)
- Heme biosynthesis, animals and fungi, glycine => heme (M00868)
- Arginine biosynthesis, ornithine => arginine (M00844)
- Lipoic acid biosynthesis, eukaryotes, octanoyl-ACP => dihydrolipoyl-H (M00882)
- Lipoic acid biosynthesis, animals and bacteria, octanoyl-ACP => dihydrolipoyl-H => dihydrolipoyl-E2 (M00883)
- CMP-Neu5Ac/Neu5Gc biosynthesis, animals, UDP-GlcNAc => CMP-Neu5Ac => CMP-Neu5Gc (M00955)
- Betaine metabolism, animals, betaine => glycine (M00974)
- NAD biosynthesis, tryptophan => quinolinate => NAD (M00912)
- GDP-L-Fuc biosynthesis, GDP-Man => GDP-L-Fuc (M01016)
- GPI-anchor remodeling (M00983)
- UDP-GlcNAc biosynthesis, GlcNAc => UDP-GlcNAc (M01003)
- GDP-Man biosynthesis, Man => GDP-Man (M01015)
- GDP-Man biosynthesis, Fru-6P => GDP-Man (M01000)
- C19-Steroid hormone biosynthesis, pregnenolone => testosterone => dihydrotestosterone (M00976)
